Photobacterium_profundum_SS9_SEED_model (yw595/SEED): Valine degradation
Organism: Photobacterium profundum SS9
7 reactions and 12 genes.

1. 3-Hydroxy-2-methylpropanoate:NAD+ oxidoreductase, EC 1.1.1.31
   NAD + 3-Hydroxyisobutyrate <-> NADH + H+ + 3-Oxo-2-methylpropanoate  (cytosol)
   Genes: (peg.1191) or (peg.2294) or (peg.3194)

2. 2-Methyl-3-oxopropanoate:NAD+ oxidoreductase (CoA-propanoylating), EC 1.2.1.27
   NAD + CoA + 3-Oxo-2-methylpropanoate <-> NADH + CO2 + Propionyl-CoA  (cytosol)
   Genes: (peg.1195) or (peg.513)

3. 2-Methylpropanoyl-CoA:(acceptor) 2,3-oxidoreductase, EC 1.3.99.3
   FAD + Isobutyryl-CoA <-> FADH2 + Methacrylyl-CoA  (cytosol)
   Genes: peg.1194

4. (S)-3-Hydroxyisobutyryl-CoA hydro-lyase, EC 4.2.1.17
   H2O + Methacrylyl-CoA <-> (S)-3-Hydroxyisobutyryl-CoA  (cytosol)
   Genes: (peg.1192 and peg.1193) or (peg.2294) or (peg.3194) or (peg.4601)

5. 2-methylpropanoyl-CoA:enzyme N6-(dihydrolipoyl)lysine, EC 2.3.1.168
   Dihydrolipoamide + Isobutyryl-CoA <-> CoA + S-(2-Methylpropionyl)-dihydrolipoamide  (cytosol)
   Genes: peg.1178

6. rxn07431, EC 1.2.4.4
   Lipoamide + 2-Methyl-1-hydroxypropyl-TPP <-> TPP + S-(2-Methylpropionyl)-dihydrolipoamide  (cytosol)
   Genes: peg.1176 and peg.1177

7. rxn07430, EC 1.2.4.4
   TPP + H+ + 3-Methyl-2-oxobutanoate -> CO2 + 2-Methyl-1-hydroxypropyl-TPP  (cytosol)
   Genes: peg.1176 and peg.1177

Genes: peg.1192, peg.1193, peg.2294, peg.3194, peg.4601, peg.1195, peg.513, peg.1176, peg.1177, peg.1191, peg.1194, peg.1178